One subsystem of Lactobacillus plantarum strain XJ25 (Tjmoutinho/Lactobacillus), a genome-scale metabolic model of Lactiplantibacillus plantarum: 3 reactions and 4 genes.
The model file names no subsystems; reactions are grouped by the subsystem or pathway that their identifiers have in BiGG, VMH, KEGG or MetaCyc, so a group may be only a fragment of its pathway.

1. 2-phenylacetamide amidohydrolase, EC 3.5.1.4
   H2O + H+ + 2-Phenylacetamide <=> NH3 + PACT  (cytosol)
   Genes: 1590_._290_._peg_._437

2. acetaldehyde:NAD+ oxidoreductase (CoA-acetylating), EC 1.2.1.10
   NAD + CoA + Acetaldehyde <=> NADH + Acetyl-CoA + H+  (cytosol)
   Genes: 1590_._290_._peg_._345 or 1590_._290_._peg_._37

3. L-Phenylalanine:2-oxoglutarate aminotransferase, EC 2.6.1.1, 2.6.1.5, 2.6.1.57
   2-Oxoglutarate + L-Phenylalanine <=> L-Glutamate + Phenylpyruvate  (cytosol)
   Genes: 1590_._290_._peg_._2371

Genes: 1590_._290_._peg_._437, 1590_._290_._peg_._345, 1590_._290_._peg_._37, 1590_._290_._peg_._2371

Subsystem: Phenylalanine metabolism